One subsystem of KBase model GCF_000015445.1, a genome-scale metabolic model of Bartonella bacilliformis KC583: 14 reactions and 7 genes.
The model file names no subsystems; reactions are grouped by the subsystem or pathway that their identifiers have in BiGG, VMH, KEGG or MetaCyc, so a group may be only a fragment of its pathway.

- ATP + Shikimate ⇌ ADP + H+ + 3-phosphoshikimate in the cytosol. ATP:shikimate 3-phosphotransferase (EC 2.7.1.71), encoded by BARBAKC583_RS00200. KEGG R02412.
- Phosphoenolpyruvate + 3-phosphoshikimate ⇌ Phosphate + 5-O--1-Carboxyvinyl-3-phosphoshikimate in the cytosol. Phosphoenolpyruvate:3-phosphoshikimate 5-O-(1-carboxyvinyl)-transferase (EC 2.5.1.19), encoded by aroA [BARBAKC583_RS06335]. KEGG R03460.
- 5-O--1-Carboxyvinyl-3-phosphoshikimate → Phosphate + Chorismate in the cytosol. 5-O-(1-Carboxyvinyl)-3-phosphoshikimate phosphate-lyase (chorismate-forming) (EC 4.2.3.5), encoded by aroC [BARBAKC583_RS01910]. KEGG R01714.
- Chorismate → Prephenate in the cytosol. Chorismate pyruvatemutase (EC 5.4.99.5), no gene assigned. KEGG R01715.
- NADP + Prephenate → NADPH + CO2 + p-hydroxyphenylpyruvate in the cytosol. Prephenate:NADP+ oxidoreductase(decarboxylating) (EC 1.3.1.13), no gene assigned. KEGG R01730.
- H+ + Prephenate → H2O + CO2 + Phenylpyruvate in the cytosol. prephenate hydro-lyase (decarboxylating; phenylpyruvate-forming) (EC 4.2.1.51, 4.2.1.91), no gene assigned. KEGG R01373.
- L-Glutamine + Chorismate → Pyruvate + L-Glutamate + H+ + Anthranilate in the cytosol. Chorismate pyruvate-lyase (amino-accepting) (EC 4.1.3.27), no gene assigned. KEGG R00986.
- Anthranilate + PRPP → PPi + H+ + N-5-phosphoribosyl-anthranilate in the cytosol. N-(5-Phospho-D-ribosyl)anthranilate:pyrophosphate phosphoribosyl-transferase (EC 2.4.2.18), no gene assigned. KEGG R01073.
- N-5-phosphoribosyl-anthranilate → 1-(2-carboxyphenylamino)-1-deoxyribulose 5-phosphate in the cytosol. N-(5-Phospho-beta-D-ribosyl)anthranilate ketol-isomerase (EC 5.3.1.24), no gene assigned. KEGG R03509.
- H+ + 1-(2-carboxyphenylamino)-1-deoxyribulose 5-phosphate → H2O + CO2 + Indoleglycerol phosphate in the cytosol. 1-(2-Carboxyphenylamino)-1-deoxy-D-ribulose-5-phosphate carboxy-lyase(cyclizing) (EC 4.1.1.48), no gene assigned. KEGG R03508.
- NADP + Shikimate ⇌ NADPH + H+ + 3-Dehydroshikimate in the cytosol. Shikimate:NADP+ 3-oxidoreductase (EC 1.1.1.25, 1.1.1.282), encoded by BARBAKC583_RS00040. KEGG R02413.
- H2O + Phosphoenolpyruvate + D-Erythrose4-phosphate → Phosphate + DAHP in the cytosol. Phosphoenolpyruvate:D-erythrose-4-phosphate C-(1-carboxyvinyl)transferase (phosphate hydrolysing, 2-carboxy-2-oxoethyl-forming) (EC 2.5.1.54, 4.1.2.15), encoded by BARBAKC583_RS02920. KEGG R01826.
- DAHP → Phosphate + 5-Dehydroquinate in the cytosol. 2-Dehydro-3-deoxy-D-arabino-heptonate 7-phosphate phosphate-lyase (cyclyzing) (EC 4.2.3.4), encoded by aroB [BARBAKC583_RS00195]. KEGG R03083.
- 5-Dehydroquinate → H2O + 3-Dehydroshikimate in the cytosol. 3-Dehydroquinate hydro-lyase (EC 4.2.1.10), encoded by aroQ [BARBAKC583_RS06220]. KEGG R03084.

Genes: BARBAKC583_RS00200, aroB, BARBAKC583_RS00040, aroC, aroA, aroQ, BARBAKC583_RS02920

Subsystem: Phenylalanine, tyrosine and tryptophan biosynthesis